28188.26 (emmamglass/PATHGENN): Thiamine metabolism
Organism: Capnocytophaga canimorsus
7 reactions and 6 genes.
The model file names no subsystems; reactions are grouped by the subsystem or pathway that their identifiers have in BiGG, VMH, KEGG or MetaCyc, so a group may be only a fragment of its pathway.
Gene identifiers with a prefix, such as ccm:Ccan_18650, appear to be sequence matches in KEGG and can belong to other species.

1. 1-Deoxy-D-Xylulose-5-Phosphate Synthase (rxn27845_c), EC 2.2.1.7
   Pyruvate + H+ + Glyceraldehyde3-phosphate -> 1-deoxy-D-xylulose5-phosphate + CO2  (cytosol)
   Genes: ccm:Ccan_18650

2. glycine oxidase (rxn07295_c), EC 1.4.3.19
   Glycine -> Iminoglycine + 2 H+  (cytosol)
   Genes: ccm:Ccan_01650

3. ATP:4-amino-2-methyl-5-phosphomethylpyrimidine phosphotransferase (rxn03108_c), EC 2.7.4.7
   4-Amino-5-phosphomethyl-2-methylpyrimidine + ATP -> ADP + 4-Amino-2-methyl-5-diphosphomethylpyrimidine  (cytosol)

4. 2-Methyl-4-Amino-5-Hydroxymethylpyrimidine-Diphosphate:4-Methyl-5-(2-Phosphoethyl)-Thiazole 2-Methyl-4-Aminopyridine-5-Methenyltransferase (rxn02305_c), EC 2.5.1.3
   4-Methyl-5--2-phosphoethyl-thiazole + 4-Amino-2-methyl-5-diphosphomethylpyrimidine + H+ -> PPi + Thiamine phosphate  (cytosol)

5. Rxnqt-4191.D (rxn33098_c), EC 3.1.3.-, 3.1.3.100, 3.1.3.2
   Thiamine phosphate + H2O -> Thiamin + Phosphate + H+  (cytosol)
   Genes: ccm:Ccan_02190 or psuu:Psuf_007680 or ccm:Ccan_15370

6. Thiamin Diphosphate Phosphohydrolase (rxn31790_c), EC 3.6.1.15
   H2O + TPP <-> Phosphate + H+ + Thiamine phosphate  (cytosol)
   Genes: ccm:Ccan_02190 or psuu:Psuf_007680

7. ATP:thiamin-phosphate phosphotransferase (rxn38718_c), EC 2.7.4.16
   ATP + Thiamine phosphate -> ADP + TPP  (cytosol)
   Genes: ccm:Ccan_23540

Genes: ccm:Ccan_18650, ccm:Ccan_02190, psuu:Psuf_007680, ccm:Ccan_15370, ccm:Ccan_23540, ccm:Ccan_01650